Glycerolipid metabolism in an organism or community that the file does not name
Subsystem of Sedimentibacter.8_gf (freiburgermsu/MSCommunity), a genome-scale metabolic model of an organism or community that the file does not name. It holds 4 reactions and 4 genes.
The model file names no subsystems; reactions are grouped by the subsystem or pathway that their identifiers have in BiGG, VMH, KEGG or MetaCyc, so a group may be only a fragment of its pathway.

1. glycerol:NAD+ 2-oxidoreductase, EC 1.1.1.6
   NAD + Glycerol <-> NADH + H+ + Glycerone  (cytosol)
   Genes: fde5fbd4507f68a2eabc92fb449d9965_373

2. ATP:glycerol 3-phosphotransferase, EC 2.7.1.30
   ATP + Glycerol -> ADP + H+ + Glycerol-3-phosphate  (cytosol)
   Genes: fde5fbd4507f68a2eabc92fb449d9965_609

3. Glycerol:NAD+ oxidoreductase, EC 1.1.1.-, 1.1.1.1, 1.1.1.21
   NAD + Glycerol <-> NADH + H+ + D-Glyceraldehyde  (cytosol)
   Genes: fde5fbd4507f68a2eabc92fb449d9965_1051

4. D-Glyceraldehyde:NAD+ oxidoreductase, EC 1.2.1.3
   H2O + NAD + D-Glyceraldehyde -> NADH + 2 H+ + Glycerate  (cytosol)
   Genes: fde5fbd4507f68a2eabc92fb449d9965_1132

Genes: fde5fbd4507f68a2eabc92fb449d9965_373, fde5fbd4507f68a2eabc92fb449d9965_609, fde5fbd4507f68a2eabc92fb449d9965_1051, fde5fbd4507f68a2eabc92fb449d9965_1132